One subsystem of EMBL GEMs Providencia sneebia DSM 19967, a genome-scale metabolic model of Providencia sneebia DSM 19967: 10 reactions and 12 genes.
The model file names no subsystems; reactions are grouped by the subsystem or pathway that their identifiers have in BiGG, VMH, KEGG or MetaCyc, so a group may be only a fragment of its pathway.

1. Acetate kinase, EC 2.7.2.15
   Acetate + ATP <-> Acetyl phosphate + ADP  (cytosol)
   Genes: WP_008916095.1 or WP_008916543.1

2. Phosphotransacetylase, EC 2.3.1.8
   Acetyl-CoA + Phosphate <-> Acetyl phosphate + CoA  (cytosol)
   Genes: WP_008916096.1

3. Acetyl-CoA synthetase, EC 6.2.1.1
   Acetate + ATP + CoA -> Acetyl-CoA + AMP + Diphosphate  (cytosol)
   Genes: WP_008914273.1

4. Acetaldehyde dehydrogenase (acetylating), EC 1.2.1.10
   Acetaldehyde + CoA + NAD+ <-> Acetyl-CoA + H+ + NADH  (cytosol)
   Genes: WP_008915697.1 or WP_008915785.1

5. Acetaldehyde dehydrogenase
   Acetyl-CoA + 2 H+ + 2 NADH -> CoA + Ethanol + 2 NAD+  (cytosol)
   Genes: WP_008915785.1

6. Alcohol dehydrogenase (ethanol), EC 1.1.1.71
   Ethanol + NAD+ <-> Acetaldehyde + H+ + NADH  (cytosol)
   Genes: WP_008915691.1 or WP_008915785.1

7. (S)-Malate:(acceptor) oxidoreductase, EC 1.1.5.4
   FAD + L-Malate -> FADH2 + Oxaloacetate  (cytosol)
   Genes: WP_008914004.1

8. D-Lactaldehyde NAD+ oxidoreductase (glutathione-formylating)
   Reduced glutathione + D-Lactaldehyde + NAD+ <-> H+ + (R)-S-Lactoylglutathione + NADH  (cytosol)
   Genes: WP_008915691.1

9. D-lactate dehydrogenase, EC 1.1.1.28
   D-Lactate + NAD+ <-> H+ + NADH + Pyruvate  (cytosol)
   Genes: WP_008915642.1

10. Pyruvate formate lyase, EC 2.3.1.54
   CoA + Pyruvate -> Acetyl-CoA + Formate  (cytosol)
   Genes: WP_008916263.1 or (WP_008915196.1 and WP_008915197.1) or (WP_008915196.1 and WP_008916263.1) or (WP_008915196.1 and WP_008915197.1 and WP_008916263.1)

Subsystem: Pyruvate metabolism